One subsystem of R_reduced_model_CF_ZeLa_P4_Bio145 (LewisLabUCSD/iCHO3K), a genome-scale metabolic model of an organism or community that the file does not name: 1853 reactions and 342 genes (part 5 of 11).

585. Amino Acid-Polyamine-Organocation (APC) TCDB:2.A.3.8.1
   l-tryptophan [cytosol] + l-alanine [extracellular space] <=> l-alanine [cytosol] + l-tryptophan [extracellular space]
   Genes: Slc7a5

586. Amino Acid-Polyamine-Organocation (APC) TCDB:2.A.3.8.1
   l-phenylalanine [cytosol] + l-alanine [extracellular space] <=> l-alanine [cytosol] + l-phenylalanine [extracellular space]
   Genes: Slc3a2 and Slc7a8

587. Amino Acid-Polyamine-Organocation (APC) TCDB:2.A.3.8.1
   l-tyrosine [cytosol] + l-alanine [extracellular space] <=> l-alanine [cytosol] + l-tyrosine [extracellular space]
   Genes: Slc7a5

588. Amino Acid-Polyamine-Organocation (APC) TCDB:2.A.3.8.1
   l-cysteine [cytosol] + l-alanine [extracellular space] <=> l-alanine [cytosol] + l-cysteine [extracellular space]
   Genes: Slc3a2 and Slc7a10

589. Amino Acid-Polyamine-Organocation (APC) TCDB:2.A.3.8.1
   l-leucine [cytosol] + l-alanine [extracellular space] <=> l-alanine [cytosol] + l-leucine [extracellular space]
   Genes: Slc7a5

590. Amino Acid-Polyamine-Organocation (APC) TCDB:2.A.3.8.1
   l-proline [cytosol] + l-alanine [extracellular space] <=> l-alanine [cytosol] + l-proline [extracellular space]
   Genes: Slc7a5

591. Amino Acid-Polyamine-Organocation (APC) TCDB:2.A.3.8.1
   l-asparagine [cytosol] + l-alanine [extracellular space] <=> l-alanine [cytosol] + l-asparagine [extracellular space]
   Genes: Slc7a5

592. Amino Acid-Polyamine-Organocation (APC) TCDB:2.A.3.8.1
   l-valine [cytosol] + l-alanine [extracellular space] <=> l-alanine [cytosol] + l-valine [extracellular space]
   Genes: Slc3a2 and Slc7a10

593. Amino Acid-Polyamine-Organocation (APC) TCDB:2.A.3.8.1
   l-threonine [cytosol] + l-alanine [extracellular space] <=> l-alanine [cytosol] + l-threonine [extracellular space]
   Genes: Slc3a2 and Slc7a10

594. Amino Acid-Polyamine-Organocation (APC) TCDB:2.A.3.8.1
   l-homoserine [cytosol] + l-alanine [extracellular space] <=> l-alanine [cytosol] + l-homoserine [extracellular space]
   Genes: Slc7a5

595. Amino Acid-Polyamine-Organocation (APC) TCDB:2.A.3.8.1
   l-isoleucine [cytosol] + l-alanine [extracellular space] <=> l-alanine [cytosol] + l-isoleucine [extracellular space]
   Genes: Slc7a5

596. Y+LAT2 Utilized transport
   l-alanine [cytosol] + sodium [extracellular space] + l-methionine [extracellular space] => l-methionine [cytosol] + sodium [cytosol] + l-alanine [extracellular space]
   Genes: Slc7a6 and Slc3a2

597. L-alanine/L-threonine Na-dependent exchange (Ala-L in)
   l-threonine [cytosol] + sodium [extracellular space] + l-alanine [extracellular space] => l-alanine [cytosol] + sodium [cytosol] + l-threonine [extracellular space]
   Genes: Slc1a5

598. Y+LAT2 Utilized transport
   l-alanine [cytosol] + sodium [extracellular space] + l-tryptophan [extracellular space] => l-tryptophan [cytosol] + sodium [cytosol] + l-alanine [extracellular space]
   Genes: Slc7a6 and Slc3a2

599. Y+LAT2 Utilized transport
   l-methionine [cytosol] + sodium [extracellular space] + l-alanine [extracellular space] => l-alanine [cytosol] + sodium [cytosol] + l-methionine [extracellular space]
   Genes: Slc7a6 and Slc3a2

600. Y+LAT2 Utilized transport
   l-alanine [cytosol] + sodium [extracellular space] + l-phenylalanine [extracellular space] => l-phenylalanine [cytosol] + sodium [cytosol] + l-alanine [extracellular space]
   Genes: Slc7a6 and Slc3a2

601. Y+LAT2 Utilized transport
   l-tryptophan [cytosol] + sodium [extracellular space] + l-alanine [extracellular space] => l-alanine [cytosol] + sodium [cytosol] + l-tryptophan [extracellular space]
   Genes: Slc7a6 and Slc3a2

602. Y+LAT2 Utilized transport
   l-alanine [cytosol] + sodium [extracellular space] + l-tyrosine [extracellular space] => l-tyrosine [cytosol] + sodium [cytosol] + l-alanine [extracellular space]
   Genes: Slc7a6 and Slc3a2

603. Y+LAT2 Utilized transport
   l-phenylalanine [cytosol] + sodium [extracellular space] + l-alanine [extracellular space] => l-alanine [cytosol] + sodium [cytosol] + l-phenylalanine [extracellular space]
   Genes: Slc7a6 and Slc3a2

604. Y+LAT2 Utilized transport
   l-alanine [cytosol] + l-leucine [extracellular space] + sodium [extracellular space] => l-leucine [cytosol] + sodium [cytosol] + l-alanine [extracellular space]
   Genes: Slc7a6 and Slc3a2

605. Y+LAT2 Utilized transport
   l-tyrosine [cytosol] + sodium [extracellular space] + l-alanine [extracellular space] => l-alanine [cytosol] + sodium [cytosol] + l-tyrosine [extracellular space]
   Genes: Slc7a6 and Slc3a2

606. Y+LAT2 Utilized transport
   l-alanine [cytosol] + sodium [extracellular space] + l-proline [extracellular space] => l-proline [cytosol] + sodium [cytosol] + l-alanine [extracellular space]
   Genes: Slc7a6 and Slc3a2

607. Y+LAT2 Utilized transport
   l-leucine [cytosol] + sodium [extracellular space] + l-alanine [extracellular space] => l-alanine [cytosol] + l-leucine [extracellular space] + sodium [cytosol]
   Genes: Slc7a6 and Slc3a2

608. Y+LAT2 Utilized transport
   l-alanine [cytosol] + sodium [extracellular space] + l-valine [extracellular space] => l-valine [cytosol] + sodium [cytosol] + l-alanine [extracellular space]
   Genes: Slc7a6 and Slc3a2

609. Y+LAT2 Utilized transport
   l-proline [cytosol] + sodium [extracellular space] + l-alanine [extracellular space] => l-alanine [cytosol] + sodium [cytosol] + l-proline [extracellular space]
   Genes: Slc7a6 and Slc3a2

610. Y+LAT2 Utilized transport
   l-alanine [cytosol] + sodium [extracellular space] + l-homoserine [extracellular space] => l-homoserine [cytosol] + sodium [cytosol] + l-alanine [extracellular space]
   Genes: Slc7a6 and Slc3a2

611. Y+LAT2 Utilized transport
   l-valine [cytosol] + sodium [extracellular space] + l-alanine [extracellular space] => l-alanine [cytosol] + sodium [cytosol] + l-valine [extracellular space]
   Genes: Slc7a6 and Slc3a2

612. Y+LAT2 Utilized transport
   l-alanine [cytosol] + sodium [extracellular space] + l-isoleucine [extracellular space] => l-isoleucine [cytosol] + sodium [cytosol] + l-alanine [extracellular space]
   Genes: Slc7a6 and Slc3a2

613. Y+LAT2 Utilized transport
   l-homoserine [cytosol] + sodium [extracellular space] + l-alanine [extracellular space] => l-alanine [cytosol] + sodium [cytosol] + l-homoserine [extracellular space]
   Genes: Slc7a6 and Slc3a2

614. Amino Acid-Polyamine-Organocation (APC) TCDB:2.A.3.8.15
   l-alanine [cytosol] + l-lysinium(1+) [extracellular space] => l-lysinium(1+) [cytosol] + l-alanine [extracellular space]
   Genes: (Slc7a6 or Slc7a9) and Slc3a2

615. Y+LAT2 Utilized transport
   l-isoleucine [cytosol] + sodium [extracellular space] + l-alanine [extracellular space] => l-alanine [cytosol] + sodium [cytosol] + l-isoleucine [extracellular space]
   Genes: Slc7a6 and Slc3a2

616. Amino Acid-Polyamine-Organocation (APC) TCDB:2.A.3.8.15
   l-alanine [cytosol] + l-argininium(1+) [extracellular space] => l-argininium(1+) [cytosol] + l-alanine [extracellular space]
   Genes: (Slc7a6 or Slc7a9) and Slc3a2

617. Y+LAT2 Utilized transport
   l-lysinium(1+) [cytosol] + sodium [extracellular space] + l-alanine [extracellular space] => l-alanine [cytosol] + sodium [cytosol] + l-lysinium(1+) [extracellular space]
   Genes: Slc7a6 and Slc3a2

618. Amino Acid-Polyamine-Organocation (APC) TCDB:2.A.3.8.15
   l-alanine [cytosol] + l-histidine [extracellular space] => l-histidine [cytosol] + l-alanine [extracellular space]
   Genes: (Slc7a6 or Slc7a9) and Slc3a2

619. Y+LAT2 Utilized transport
   l-argininium(1+) [cytosol] + sodium [extracellular space] + l-alanine [extracellular space] => l-alanine [cytosol] + sodium [cytosol] + l-argininium(1+) [extracellular space]
   Genes: Slc7a6 and Slc3a2

620. Amino Acid-Polyamine-Organocation (APC) TCDB:2.A.3.8.15
   l-alanine [cytosol] + l-citrulline [extracellular space] => l-citrulline [cytosol] + l-alanine [extracellular space]
   Genes: (Slc7a6 or Slc7a9) and Slc3a2

621. Y+LAT2 Utilized transport
   ornithine [cytosol] + sodium [extracellular space] + l-alanine [extracellular space] => l-alanine [cytosol] + ornithine [extracellular space] + sodium [cytosol]
   Genes: Slc7a6 and Slc3a2

622. ornithine transport via diffusion
   ornithine [extracellular space] <=> ornithine [cytosol]
   Genes: Slc7a1 or Slc7a2 or Slc7a3

623. Amino Acid-Polyamine-Organocation (APC) TCDB:2.A.3.8.15
   l-citrulline [cytosol] + ornithine [extracellular space] <=> ornithine [cytosol] + l-citrulline [extracellular space]
   Genes: Slc7a9

624. Amino Acid-Polyamine-Organocation (APC) TCDB:2.A.3.3.2
   l-citrulline [cytosol] <=> l-citrulline [extracellular space]
   Genes: Slc7a2

625. Y+LAT2 Utilized transport
   l-citrulline [cytosol] + l-lysinium(1+) [extracellular space] <=> l-lysinium(1+) [cytosol] + l-citrulline [extracellular space]
   Genes: Slc7a6 and Slc3a2

626. Y+LAT2 Utilized transport
   l-citrulline [cytosol] + l-argininium(1+) [extracellular space] <=> l-argininium(1+) [cytosol] + l-citrulline [extracellular space]
   Genes: Slc7a6 and Slc3a2

627. Arginine/Lysine exchanger (Arg in)
   l-lysinium(1+) [cytosol] + l-argininium(1+) [extracellular space] <=> l-argininium(1+) [cytosol] + l-lysinium(1+) [extracellular space]
   Genes: (Slc7a6 and Slc3a2) or (Slc7a9 and Slc3a1)

628. L-arginine transport via diffusion
   l-argininium(1+) [extracellular space] <=> l-argininium(1+) [cytosol]
   Genes: Slc7a1 or Slc7a2 or Slc7a3

629. Y+LAT2 Utilized transport
   ornithine [cytosol] + l-argininium(1+) [extracellular space] <=> l-argininium(1+) [cytosol] + ornithine [extracellular space]
   Genes: Slc7a6 and Slc3a2

630. Y+LAT2 Utilized transport
   l-histidine [cytosol] + sodium [extracellular space] + l-argininium(1+) [extracellular space] <=> l-argininium(1+) [cytosol] + sodium [cytosol] + l-histidine [extracellular space]
   Genes: Slc7a6 and Slc3a2

631. Y+LAT2 Utilized transport
   l-argininium(1+) [cytosol] + glycine [extracellular space] + sodium [extracellular space] => glycine [cytosol] + sodium [cytosol] + l-argininium(1+) [extracellular space]
   Genes: Slc7a6 and Slc3a2

632. Transport by Y+Lat-2 into Extracellular Space
   n1-acetylspermidine [cytosol] + l-argininium(1+) [extracellular space] => l-argininium(1+) [cytosol] + n(1)-acetylspermidine [extracellular space]
   Genes: Slc7a6 and Slc3a2

633. Y+LAT2 Utilized transport
   l-argininium(1+) [cytosol] + sodium [extracellular space] + l-glutamine [extracellular space] <=> l-glutamine [cytosol] + sodium [cytosol] + l-argininium(1+) [extracellular space]
   Genes: Slc7a6 and Slc3a2

634. L-arginine transport in via sodium symport
   sodium [extracellular space] + l-argininium(1+) [extracellular space] => l-argininium(1+) [cytosol] + sodium [cytosol]
   Genes: Slc6a14

635. Y+LAT2 Utilized transport
   l-argininium(1+) [cytosol] + sodium [extracellular space] + l-serine [extracellular space] => l-serine [cytosol] + sodium [cytosol] + l-argininium(1+) [extracellular space]
   Genes: Slc7a6 and Slc3a2

636. Putrescine Export via Putrescine/Arginine Exchanger
   putrescine [cytosol] + l-argininium(1+) [extracellular space] => l-argininium(1+) [cytosol] + putrescine [extracellular space]
   Genes: Slc3a2 and Slc7a7

637. Y+LAT2 Utilized transport
   l-argininium(1+) [cytosol] + sodium [extracellular space] + l-methionine [extracellular space] <=> l-methionine [cytosol] + sodium [cytosol] + l-argininium(1+) [extracellular space]
   Genes: Slc7a6 and Slc3a2

638. Y+LAT2 Utilized transport
   l-argininium(1+) [cytosol] + l-cysteine [extracellular space] + sodium [extracellular space] <=> l-cysteine [cytosol] + sodium [cytosol] + l-argininium(1+) [extracellular space]
   Genes: Slc7a6 and Slc3a2

639. Y+LAT2 / Y+LAT1 Utilized transport
   l-argininium(1+) [cytosol] + l-leucine [extracellular space] + sodium [extracellular space] <=> l-leucine [cytosol] + sodium [cytosol] + l-argininium(1+) [extracellular space]
   Genes: (Slc7a6 and Slc3a2) or (Slc7a7 and Slc3a2)

640. Amino Acid-Polyamine-Organocation (APC) TCDB:2.A.3.8.15
   glycine [cytosol] + l-argininium(1+) [extracellular space] => l-argininium(1+) [cytosol] + glycine [extracellular space]
   Genes: (Slc7a6 or Slc7a9) and Slc3a2

641. Y+LAT2 Utilized transport
   l-argininium(1+) [cytosol] + sodium [extracellular space] + l-tryptophan [extracellular space] => l-tryptophan [cytosol] + sodium [cytosol] + l-argininium(1+) [extracellular space]
   Genes: Slc7a6 and Slc3a2

642. Amino Acid-Polyamine-Organocation (APC) TCDB:2.A.3.8.15
   l-glutamine [cytosol] + l-argininium(1+) [extracellular space] => l-argininium(1+) [cytosol] + l-glutamine [extracellular space]
   Genes: (Slc7a6 or Slc7a9) and Slc3a2

643. Y+LAT2 Utilized transport
   l-argininium(1+) [cytosol] + sodium [extracellular space] + l-phenylalanine [extracellular space] => l-phenylalanine [cytosol] + sodium [cytosol] + l-argininium(1+) [extracellular space]
   Genes: Slc7a6 and Slc3a2

644. Amino Acid-Polyamine-Organocation (APC) TCDB:2.A.3.8.15
   l-serine [cytosol] + l-argininium(1+) [extracellular space] => l-argininium(1+) [cytosol] + l-serine [extracellular space]
   Genes: (Slc7a6 or Slc7a9) and Slc3a2

645. Y+LAT2 Utilized transport
   l-argininium(1+) [cytosol] + sodium [extracellular space] + l-tyrosine [extracellular space] => l-tyrosine [cytosol] + sodium [cytosol] + l-argininium(1+) [extracellular space]
   Genes: Slc7a6 and Slc3a2

646. Amino Acid-Polyamine-Organocation (APC) TCDB:2.A.3.8.15
   l-methionine [cytosol] + l-argininium(1+) [extracellular space] => l-argininium(1+) [cytosol] + l-methionine [extracellular space]
   Genes: (Slc7a6 or Slc7a9) and Slc3a2

647. Y+LAT2 Utilized transport
   l-argininium(1+) [cytosol] + sodium [extracellular space] + l-proline [extracellular space] => l-proline [cytosol] + sodium [cytosol] + l-argininium(1+) [extracellular space]
   Genes: Slc7a6 and Slc3a2

648. Amino Acid-Polyamine-Organocation (APC) TCDB:2.A.3.8.15
   l-tryptophan [cytosol] + l-argininium(1+) [extracellular space] => l-argininium(1+) [cytosol] + l-tryptophan [extracellular space]
   Genes: (Slc7a6 or Slc7a9) and Slc3a2

649. Y+LAT2 Utilized transport
   l-argininium(1+) [cytosol] + sodium [extracellular space] + l-asparagine [extracellular space] => l-asparagine [cytosol] + sodium [cytosol] + l-argininium(1+) [extracellular space]
   Genes: Slc7a6 and Slc3a2

650. Amino Acid-Polyamine-Organocation (APC) TCDB:2.A.3.8.15
   l-phenylalanine [cytosol] + l-argininium(1+) [extracellular space] => l-argininium(1+) [cytosol] + l-phenylalanine [extracellular space]
   Genes: (Slc7a6 or Slc7a9) and Slc3a2

651. Y+LAT2 Utilized transport
   l-argininium(1+) [cytosol] + sodium [extracellular space] + l-valine [extracellular space] => l-valine [cytosol] + sodium [cytosol] + l-argininium(1+) [extracellular space]
   Genes: Slc7a6 and Slc3a2

652. Amino Acid-Polyamine-Organocation (APC) TCDB:2.A.3.8.15
   l-tyrosine [cytosol] + l-argininium(1+) [extracellular space] => l-argininium(1+) [cytosol] + l-tyrosine [extracellular space]
   Genes: (Slc7a6 or Slc7a9) and Slc3a2

653. Y+LAT2 Utilized transport
   l-argininium(1+) [cytosol] + sodium [extracellular space] + l-threonine [extracellular space] => l-threonine [cytosol] + sodium [cytosol] + l-argininium(1+) [extracellular space]
   Genes: Slc7a6 and Slc3a2

654. Amino Acid-Polyamine-Organocation (APC) TCDB:2.A.3.8.15
   l-cysteine [cytosol] + l-argininium(1+) [extracellular space] => l-argininium(1+) [cytosol] + l-cysteine [extracellular space]
   Genes: (Slc7a6 or Slc7a9) and Slc3a2

655. Y+LAT2 Utilized transport
   l-argininium(1+) [cytosol] + sodium [extracellular space] + l-homoserine [extracellular space] => l-homoserine [cytosol] + sodium [cytosol] + l-argininium(1+) [extracellular space]
   Genes: Slc7a6 and Slc3a2

656. Amino Acid-Polyamine-Organocation (APC) TCDB:2.A.3.8.15
   l-leucine [cytosol] + l-argininium(1+) [extracellular space] => l-argininium(1+) [cytosol] + l-leucine [extracellular space]
   Genes: (Slc7a6 or Slc7a9) and Slc3a2

657. Y+LAT2 Utilized transport
   l-argininium(1+) [cytosol] + sodium [extracellular space] + l-isoleucine [extracellular space] => l-isoleucine [cytosol] + sodium [cytosol] + l-argininium(1+) [extracellular space]
   Genes: Slc7a6 and Slc3a2

658. Amino Acid-Polyamine-Organocation (APC) TCDB:2.A.3.8.15
   l-proline [cytosol] + l-argininium(1+) [extracellular space] => l-argininium(1+) [cytosol] + l-proline [extracellular space]
   Genes: (Slc7a6 or Slc7a9) and Slc3a2

659. Na+/Proline-L symporter
   sodium [extracellular space] + l-proline [extracellular space] => l-proline [cytosol] + sodium [cytosol]
   Genes: Slc38a1 or Slc38a2 or Slc38a4

660. Amino Acid-Polyamine-Organocation (APC) TCDB:2.A.3.8.1
   l-proline [cytosol] + l-glutamine [extracellular space] <=> l-glutamine [cytosol] + l-proline [extracellular space]
   Genes: Slc7a5

661. L-glutamine/L-asparagine Na-dependent exchange (Asn-L in)
   l-glutamine [cytosol] + sodium [extracellular space] + l-asparagine [extracellular space] => l-asparagine [cytosol] + sodium [cytosol] + l-glutamine [extracellular space]
   Genes: Slc1a5

662. transport of L-Asparagine into the cell and efflux of L-Phenylalanine out of the cell by LAT2 on the basolateral surfaces of kidney and intestine and Amino Acid-Polyamine-Organocation (APC) TCDB:2.A.3.8.1
   l-phenylalanine [cytosol] + l-asparagine [extracellular space] <=> l-asparagine [cytosol] + l-phenylalanine [extracellular space]
   Genes: Slc7a8 and Slc3a2

663. L-asparagine transport in via sodium symport, reversible
   sodium [extracellular space] + l-asparagine [extracellular space] <=> l-asparagine [cytosol] + sodium [cytosol]
   Genes: Slc6a15

664. Asparagine transport (Na, H coupled)
   H+ [cytosol] + sodium [extracellular space] + l-asparagine [extracellular space] <=> l-asparagine [cytosol] + H+ [extracellular space] + sodium [cytosol]
   Genes: Slc38a5 or Slc38a3

665. L-cysteine/L-asparagine Na-dependent exchange (Cys-L in)
   l-asparagine [cytosol] + l-cysteine [extracellular space] + sodium [extracellular space] => l-cysteine [cytosol] + sodium [cytosol] + l-asparagine [extracellular space]
   Genes: Slc1a5

666. L-cysteine/L-asparagine Na-dependent exchange (Asn-L in)
   l-cysteine [cytosol] + sodium [extracellular space] + l-asparagine [extracellular space] => l-asparagine [cytosol] + l-cysteine [extracellular space] + sodium [cytosol]
   Genes: Slc1a5

667. L-glutamine/L-asparagine Na-dependent exchange (Gln-L in)
   l-asparagine [cytosol] + sodium [extracellular space] + l-glutamine [extracellular space] => l-glutamine [cytosol] + sodium [cytosol] + l-asparagine [extracellular space]
   Genes: Slc1a5

668. L-serine/L-asparagine Na-dependent exchange (Asn-L in)
   l-serine [cytosol] + sodium [extracellular space] + l-asparagine [extracellular space] => l-asparagine [cytosol] + sodium [cytosol] + l-serine [extracellular space]
   Genes: Slc1a5

669. L-serine/L-asparagine Na-dependent exchange (Ser-L in)
   l-asparagine [cytosol] + sodium [extracellular space] + l-serine [extracellular space] => l-serine [cytosol] + sodium [cytosol] + l-asparagine [extracellular space]
   Genes: Slc1a5

670. L-asparagine transport in via sodium symport
   sodium [extracellular space] + l-asparagine [extracellular space] => l-asparagine [cytosol] + sodium [cytosol]
   Genes: Slc38a1 or Slc38a2 or Slc38a4

671. L-threonine/L-asparagine Na-dependent exchange (Thr-L in)
   l-asparagine [cytosol] + sodium [extracellular space] + l-threonine [extracellular space] => l-threonine [cytosol] + sodium [cytosol] + l-asparagine [extracellular space]
   Genes: Slc1a5

672. L-threonine/L-asparagine Na-dependent exchange (Asn-L in)
   l-threonine [cytosol] + sodium [extracellular space] + l-asparagine [extracellular space] => l-asparagine [cytosol] + sodium [cytosol] + l-threonine [extracellular space]
   Genes: Slc1a5

673. Amino Acid-Polyamine-Organocation (APC) TCDB:2.A.3.8.1
   l-asparagine [cytosol] + glycine [extracellular space] <=> glycine [cytosol] + l-asparagine [extracellular space]
   Genes: Slc7a5

674. Amino Acid-Polyamine-Organocation (APC) TCDB:2.A.3.8.1
   l-asparagine [cytosol] + l-glutamine [extracellular space] <=> l-glutamine [cytosol] + l-asparagine [extracellular space]
   Genes: Slc7a5

675. Amino Acid-Polyamine-Organocation (APC) TCDB:2.A.3.8.1
   l-asparagine [cytosol] + l-serine [extracellular space] <=> l-serine [cytosol] + l-asparagine [extracellular space]
   Genes: Slc7a5

676. Amino Acid-Polyamine-Organocation (APC) TCDB:2.A.3.8.1
   l-asparagine [cytosol] + l-methionine [extracellular space] <=> l-methionine [cytosol] + l-asparagine [extracellular space]
   Genes: Slc7a5

677. Amino Acid-Polyamine-Organocation (APC) TCDB:2.A.3.8.1
   l-asparagine [cytosol] + l-tryptophan [extracellular space] <=> l-tryptophan [cytosol] + l-asparagine [extracellular space]
   Genes: Slc7a5

678. Amino Acid-Polyamine-Organocation (APC) TCDB:2.A.3.8.1
   l-asparagine [cytosol] + l-tyrosine [extracellular space] <=> l-tyrosine [cytosol] + l-asparagine [extracellular space]
   Genes: Slc7a5

679. Amino Acid-Polyamine-Organocation (APC) TCDB:2.A.3.8.1
   l-asparagine [cytosol] + l-cysteine [extracellular space] <=> l-cysteine [cytosol] + l-asparagine [extracellular space]
   Genes: Slc7a5 and Slc3a2

680. Amino Acid-Polyamine-Organocation (APC) TCDB:2.A.3.8.1
   l-asparagine [cytosol] + l-leucine [extracellular space] <=> l-leucine [cytosol] + l-asparagine [extracellular space]
   Genes: Slc7a5 and Slc3a2

681. Amino Acid-Polyamine-Organocation (APC) TCDB:2.A.3.8.1
   l-asparagine [cytosol] + l-proline [extracellular space] <=> l-proline [cytosol] + l-asparagine [extracellular space]
   Genes: Slc7a5 and Slc3a2

682. Amino Acid-Polyamine-Organocation (APC) TCDB:2.A.3.8.1
   l-valine [cytosol] + l-asparagine [extracellular space] <=> l-asparagine [cytosol] + l-valine [extracellular space]
   Genes: Slc7a5 and Slc3a2

683. Amino Acid-Polyamine-Organocation (APC) TCDB:2.A.3.8.1
   l-threonine [cytosol] + l-asparagine [extracellular space] <=> l-asparagine [cytosol] + l-threonine [extracellular space]
   Genes: Slc7a5 and Slc3a2

684. Amino Acid-Polyamine-Organocation (APC) TCDB:2.A.3.8.1
   l-homoserine [cytosol] + l-asparagine [extracellular space] <=> l-asparagine [cytosol] + l-homoserine [extracellular space]
   Genes: Slc7a5 and Slc3a2

685. Amino Acid-Polyamine-Organocation (APC) TCDB:2.A.3.8.1
   l-isoleucine [cytosol] + l-asparagine [extracellular space] <=> l-asparagine [cytosol] + l-isoleucine [extracellular space]
   Genes: Slc7a5 and Slc3a2

686. Y+LAT2 Utilized transport
   l-asparagine [cytosol] + glycine [extracellular space] + sodium [extracellular space] => glycine [cytosol] + sodium [cytosol] + l-asparagine [extracellular space]
   Genes: Slc7a6 and Slc3a2

687. Y+LAT2 Utilized transport
   glycine [cytosol] + sodium [extracellular space] + l-asparagine [extracellular space] => l-asparagine [cytosol] + glycine [extracellular space] + sodium [cytosol]
   Genes: Slc7a6 and Slc3a2

688. Y+LAT2 Utilized transport
   l-asparagine [cytosol] + sodium [extracellular space] + l-methionine [extracellular space] => l-methionine [cytosol] + sodium [cytosol] + l-asparagine [extracellular space]
   Genes: Slc7a6 and Slc3a2

689. Y+LAT2 Utilized transport
   l-methionine [cytosol] + sodium [extracellular space] + l-asparagine [extracellular space] => l-asparagine [cytosol] + sodium [cytosol] + l-methionine [extracellular space]
   Genes: Slc7a6 and Slc3a2

690. Y+LAT2 Utilized transport
   l-asparagine [cytosol] + sodium [extracellular space] + l-tryptophan [extracellular space] => l-tryptophan [cytosol] + sodium [cytosol] + l-asparagine [extracellular space]
   Genes: Slc7a6 and Slc3a2

691. Y+LAT2 Utilized transport
   l-tryptophan [cytosol] + sodium [extracellular space] + l-asparagine [extracellular space] => l-asparagine [cytosol] + sodium [cytosol] + l-tryptophan [extracellular space]
   Genes: Slc7a6 and Slc3a2

692. Y+LAT2 Utilized transport
   l-asparagine [cytosol] + sodium [extracellular space] + l-phenylalanine [extracellular space] => l-phenylalanine [cytosol] + sodium [cytosol] + l-asparagine [extracellular space]
   Genes: Slc7a6 and Slc3a2

693. Y+LAT2 Utilized transport
   l-phenylalanine [cytosol] + sodium [extracellular space] + l-asparagine [extracellular space] => l-asparagine [cytosol] + sodium [cytosol] + l-phenylalanine [extracellular space]
   Genes: Slc7a6 and Slc3a2

694. Y+LAT2 Utilized transport
   l-asparagine [cytosol] + sodium [extracellular space] + l-tyrosine [extracellular space] => l-tyrosine [cytosol] + sodium [cytosol] + l-asparagine [extracellular space]
   Genes: Slc7a6 and Slc3a2

695. Y+LAT2 Utilized transport
   l-tyrosine [cytosol] + sodium [extracellular space] + l-asparagine [extracellular space] => l-asparagine [cytosol] + sodium [cytosol] + l-tyrosine [extracellular space]
   Genes: Slc7a6 and Slc3a2

696. Y+LAT2 Utilized transport
   l-asparagine [cytosol] + l-leucine [extracellular space] + sodium [extracellular space] => l-leucine [cytosol] + sodium [cytosol] + l-asparagine [extracellular space]
   Genes: Slc7a6 and Slc3a2

697. Y+LAT2 Utilized transport
   l-leucine [cytosol] + sodium [extracellular space] + l-asparagine [extracellular space] => l-asparagine [cytosol] + l-leucine [extracellular space] + sodium [cytosol]
   Genes: Slc7a6 and Slc3a2

698. Y+LAT2 Utilized transport
   l-asparagine [cytosol] + sodium [extracellular space] + l-proline [extracellular space] => l-proline [cytosol] + sodium [cytosol] + l-asparagine [extracellular space]
   Genes: Slc7a6 and Slc3a2

699. Y+LAT2 Utilized transport
   l-proline [cytosol] + sodium [extracellular space] + l-asparagine [extracellular space] => l-asparagine [cytosol] + sodium [cytosol] + l-proline [extracellular space]
   Genes: Slc7a6 and Slc3a2

700. Y+LAT2 Utilized transport
   l-asparagine [cytosol] + sodium [extracellular space] + l-valine [extracellular space] => l-valine [cytosol] + sodium [cytosol] + l-asparagine [extracellular space]
   Genes: Slc7a6 and Slc3a2

701. Y+LAT2 Utilized transport
   l-valine [cytosol] + sodium [extracellular space] + l-asparagine [extracellular space] => l-asparagine [cytosol] + sodium [cytosol] + l-valine [extracellular space]
   Genes: Slc7a6 and Slc3a2

702. Y+LAT2 Utilized transport
   l-asparagine [cytosol] + sodium [extracellular space] + l-homoserine [extracellular space] => l-homoserine [cytosol] + sodium [cytosol] + l-asparagine [extracellular space]
   Genes: Slc7a6 and Slc3a2

703. Y+LAT2 Utilized transport
   l-homoserine [cytosol] + sodium [extracellular space] + l-asparagine [extracellular space] => l-asparagine [cytosol] + sodium [cytosol] + l-homoserine [extracellular space]
   Genes: Slc7a6 and Slc3a2

704. Y+LAT2 Utilized transport
   l-asparagine [cytosol] + sodium [extracellular space] + l-isoleucine [extracellular space] => l-isoleucine [cytosol] + sodium [cytosol] + l-asparagine [extracellular space]
   Genes: Slc7a6 and Slc3a2

705. Y+LAT2 Utilized transport
   l-isoleucine [cytosol] + sodium [extracellular space] + l-asparagine [extracellular space] => l-asparagine [cytosol] + sodium [cytosol] + l-isoleucine [extracellular space]
   Genes: Slc7a6 and Slc3a2

706. Amino Acid-Polyamine-Organocation (APC) TCDB:2.A.3.8.15
   l-asparagine [cytosol] + l-lysinium(1+) [extracellular space] => l-lysinium(1+) [cytosol] + l-asparagine [extracellular space]
   Genes: (Slc7a6 or Slc7a9) and Slc3a2

707. Y+LAT2 Utilized transport
   l-lysinium(1+) [cytosol] + sodium [extracellular space] + l-asparagine [extracellular space] => l-asparagine [cytosol] + sodium [cytosol] + l-lysinium(1+) [extracellular space]
   Genes: Slc7a6 and Slc3a2

708. Amino Acid-Polyamine-Organocation (APC) TCDB:2.A.3.8.15
   l-asparagine [cytosol] + l-argininium(1+) [extracellular space] => l-argininium(1+) [cytosol] + l-asparagine [extracellular space]
   Genes: (Slc7a6 or Slc7a9) and Slc3a2

709. Y+LAT2 Utilized transport
   ornithine [cytosol] + sodium [extracellular space] + l-asparagine [extracellular space] => l-asparagine [cytosol] + ornithine [extracellular space] + sodium [cytosol]
   Genes: Slc7a6 and Slc3a2

710. Amino Acid-Polyamine-Organocation (APC) TCDB:2.A.3.8.15
   l-asparagine [cytosol] + ornithine [extracellular space] => ornithine [cytosol] + l-asparagine [extracellular space]
   Genes: (Slc7a6 or Slc7a9) and Slc3a2

711. Y+LAT2 Utilized transport
   l-histidine [cytosol] + sodium [extracellular space] + l-asparagine [extracellular space] => l-asparagine [cytosol] + sodium [cytosol] + l-histidine [extracellular space]
   Genes: Slc7a6 and Slc3a2

712. Amino Acid-Polyamine-Organocation (APC) TCDB:2.A.3.8.15
   l-asparagine [cytosol] + l-histidine [extracellular space] => l-histidine [cytosol] + l-asparagine [extracellular space]
   Genes: (Slc7a6 or Slc7a9) and Slc3a2

713. Y+LAT2 Utilized transport
   l-citrulline [cytosol] + sodium [extracellular space] + l-asparagine [extracellular space] => l-asparagine [cytosol] + sodium [cytosol] + l-citrulline [extracellular space]
   Genes: Slc7a6 and Slc3a2

714. Amino Acid-Polyamine-Organocation (APC) TCDB:2.A.3.8.15
   l-asparagine [cytosol] + l-citrulline [extracellular space] => l-citrulline [cytosol] + l-asparagine [extracellular space]
   Genes: (Slc7a6 or Slc7a9) and Slc3a2

715. Major Facilitator(MFS) TCDB:2.A.1.44.1
   l-asparagine [extracellular space] <=> l-asparagine [cytosol]
   Genes: Slc43a1

716. Y+LAT2 Utilized transport
   l-citrulline [cytosol] + l-histidine [extracellular space] <=> l-histidine [cytosol] + l-citrulline [extracellular space]
   Genes: Slc7a6 and Slc3a2

717. Amino Acid-Polyamine-Organocation (APC) TCDB:2.A.3.8.15
   glycine [cytosol] + l-citrulline [extracellular space] => l-citrulline [cytosol] + glycine [extracellular space]
   Genes: (Slc7a6 or Slc7a9) and Slc3a2

718. Y+LAT2 Utilized transport
   l-citrulline [cytosol] + glycine [extracellular space] + sodium [extracellular space] => glycine [cytosol] + sodium [cytosol] + l-citrulline [extracellular space]
   Genes: Slc7a6 and Slc3a2

719. Amino Acid-Polyamine-Organocation (APC) TCDB:2.A.3.8.15
   l-glutamine [cytosol] + l-citrulline [extracellular space] => l-citrulline [cytosol] + l-glutamine [extracellular space]
   Genes: (Slc7a6 or Slc7a9) and Slc3a2

720. Y+LAT2 Utilized transport
   l-citrulline [cytosol] + sodium [extracellular space] + l-alanine [extracellular space] => l-alanine [cytosol] + sodium [cytosol] + l-citrulline [extracellular space]
   Genes: Slc7a6 and Slc3a2

721. Amino Acid-Polyamine-Organocation (APC) TCDB:2.A.3.8.15
   l-serine [cytosol] + l-citrulline [extracellular space] => l-citrulline [cytosol] + l-serine [extracellular space]
   Genes: (Slc7a6 or Slc7a9) and Slc3a2

722. Y+LAT2 Utilized transport
   l-citrulline [cytosol] + sodium [extracellular space] + l-glutamine [extracellular space] => l-glutamine [cytosol] + sodium [cytosol] + l-citrulline [extracellular space]
   Genes: Slc7a6 and Slc3a2

723. Amino Acid-Polyamine-Organocation (APC) TCDB:2.A.3.8.15
   l-methionine [cytosol] + l-citrulline [extracellular space] => l-citrulline [cytosol] + l-methionine [extracellular space]
   Genes: (Slc7a6 or Slc7a9) and Slc3a2

724. Y+LAT2 Utilized transport
   l-citrulline [cytosol] + sodium [extracellular space] + l-serine [extracellular space] => l-serine [cytosol] + sodium [cytosol] + l-citrulline [extracellular space]
   Genes: Slc7a6 and Slc3a2

725. Amino Acid-Polyamine-Organocation (APC) TCDB:2.A.3.8.15
   l-tryptophan [cytosol] + l-citrulline [extracellular space] => l-citrulline [cytosol] + l-tryptophan [extracellular space]
   Genes: (Slc7a6 or Slc7a9) and Slc3a2

726. Y+LAT2 Utilized transport
   l-citrulline [cytosol] + sodium [extracellular space] + l-methionine [extracellular space] => l-methionine [cytosol] + sodium [cytosol] + l-citrulline [extracellular space]
   Genes: Slc7a6 and Slc3a2

727. Amino Acid-Polyamine-Organocation (APC) TCDB:2.A.3.8.15
   l-phenylalanine [cytosol] + l-citrulline [extracellular space] => l-citrulline [cytosol] + l-phenylalanine [extracellular space]
   Genes: (Slc7a6 or Slc7a9) and Slc3a2

728. Y+LAT2 Utilized transport
   l-citrulline [cytosol] + sodium [extracellular space] + l-tryptophan [extracellular space] => l-tryptophan [cytosol] + sodium [cytosol] + l-citrulline [extracellular space]
   Genes: Slc7a6 and Slc3a2

729. Amino Acid-Polyamine-Organocation (APC) TCDB:2.A.3.8.15
   l-tyrosine [cytosol] + l-citrulline [extracellular space] => l-citrulline [cytosol] + l-tyrosine [extracellular space]
   Genes: (Slc7a6 or Slc7a9) and Slc3a2

730. Y+LAT2 Utilized transport
   l-citrulline [cytosol] + sodium [extracellular space] + l-phenylalanine [extracellular space] => l-phenylalanine [cytosol] + sodium [cytosol] + l-citrulline [extracellular space]
   Genes: Slc7a6 and Slc3a2

731. Amino Acid-Polyamine-Organocation (APC) TCDB:2.A.3.8.15
   l-cysteine [cytosol] + l-citrulline [extracellular space] => l-citrulline [cytosol] + l-cysteine [extracellular space]
   Genes: (Slc7a6 or Slc7a9) and Slc3a2

732. Y+LAT2 Utilized transport
   l-citrulline [cytosol] + sodium [extracellular space] + l-tyrosine [extracellular space] => l-tyrosine [cytosol] + sodium [cytosol] + l-citrulline [extracellular space]
   Genes: Slc7a6 and Slc3a2

733. Amino Acid-Polyamine-Organocation (APC) TCDB:2.A.3.8.15
   l-leucine [cytosol] + l-citrulline [extracellular space] => l-citrulline [cytosol] + l-leucine [extracellular space]
   Genes: (Slc7a6 or Slc7a9) and Slc3a2

734. Y+LAT2 Utilized transport
   l-citrulline [cytosol] + l-cysteine [extracellular space] + sodium [extracellular space] => l-cysteine [cytosol] + sodium [cytosol] + l-citrulline [extracellular space]
   Genes: Slc7a6 and Slc3a2

735. Amino Acid-Polyamine-Organocation (APC) TCDB:2.A.3.8.15
   l-proline [cytosol] + l-citrulline [extracellular space] => l-citrulline [cytosol] + l-proline [extracellular space]
   Genes: (Slc7a6 or Slc7a9) and Slc3a2

736. Y+LAT2 Utilized transport
   l-citrulline [cytosol] + l-leucine [extracellular space] + sodium [extracellular space] => l-leucine [cytosol] + sodium [cytosol] + l-citrulline [extracellular space]
   Genes: Slc7a6 and Slc3a2

737. Amino Acid-Polyamine-Organocation (APC) TCDB:2.A.3.8.15
   l-valine [cytosol] + l-citrulline [extracellular space] => l-citrulline [cytosol] + l-valine [extracellular space]
   Genes: (Slc7a6 or Slc7a9) and Slc3a2

738. Y+LAT2 Utilized transport
   l-citrulline [cytosol] + sodium [extracellular space] + l-proline [extracellular space] => l-proline [cytosol] + sodium [cytosol] + l-citrulline [extracellular space]
   Genes: Slc7a6 and Slc3a2

739. Amino Acid-Polyamine-Organocation (APC) TCDB:2.A.3.8.15
   l-threonine [cytosol] + l-citrulline [extracellular space] => l-citrulline [cytosol] + l-threonine [extracellular space]
   Genes: (Slc7a6 or Slc7a9) and Slc3a2

740. Y+LAT2 Utilized transport
   l-citrulline [cytosol] + sodium [extracellular space] + l-valine [extracellular space] => l-valine [cytosol] + sodium [cytosol] + l-citrulline [extracellular space]
   Genes: Slc7a6 and Slc3a2

741. Amino Acid-Polyamine-Organocation (APC) TCDB:2.A.3.8.15
   l-homoserine [cytosol] + l-citrulline [extracellular space] => l-citrulline [cytosol] + l-homoserine [extracellular space]
   Genes: (Slc7a6 or Slc7a9) and Slc3a2

742. Y+LAT2 Utilized transport
   l-citrulline [cytosol] + sodium [extracellular space] + l-threonine [extracellular space] => l-threonine [cytosol] + sodium [cytosol] + l-citrulline [extracellular space]
   Genes: Slc7a6 and Slc3a2

743. Amino Acid-Polyamine-Organocation (APC) TCDB:2.A.3.8.15
   l-isoleucine [cytosol] + l-citrulline [extracellular space] => l-citrulline [cytosol] + l-isoleucine [extracellular space]
   Genes: (Slc7a6 or Slc7a9) and Slc3a2

744. Y+LAT2 Utilized transport
   l-citrulline [cytosol] + sodium [extracellular space] + l-homoserine [extracellular space] => l-homoserine [cytosol] + sodium [cytosol] + l-citrulline [extracellular space]
   Genes: Slc7a6 and Slc3a2

745. Amino Acid-Polyamine-Organocation (APC) TCDB:2.A.3.8.1
   l-homoserine [cytosol] + glycine [extracellular space] <=> glycine [cytosol] + l-homoserine [extracellular space]
   Genes: Slc7a5

746. L-cysteine/glycine reversible exchanger
   l-cysteine [cytosol] + glycine [extracellular space] <=> glycine [cytosol] + l-cysteine [extracellular space]
   Genes: (Slc3a2 and Slc7a8) or (Slc7a10 and Slc3a2)

747. L-cysteine/L-glutamine Na-dependent exchange (Cys-L in)
   l-glutamine [cytosol] + l-cysteine [extracellular space] + sodium [extracellular space] => l-cysteine [cytosol] + sodium [cytosol] + l-glutamine [extracellular space]
   Genes: Slc1a5

Subsystem: TRANSPORT, EXTRACELLULAR